One subsystem of Oscillatoria_sp__PCC_10802_net_KBase_model (jackmeersman/ComputationalBiologyResearch), a genome-scale metabolic model of Kamptonema formosum PCC 10802: 10 reactions and 12 genes.
The model file names no subsystems; reactions are grouped by the subsystem or pathway that their identifiers have in BiGG, VMH, KEGG or MetaCyc, so a group may be only a fragment of its pathway.

- Phosphate + Oxaloacetate + H+ <=> H2O + CO2 + Phosphoenolpyruvate in the cytosol_0. phosphate oxaloacetate carboxy lyase adding phosphatephosphoenolpyruvate forming (EC 4.1.1.31), encoded by kb|g.30872.CDS.5623.
- H2O + NAD + L-Lactaldehyde <=> NADH + 2 H+ + L-Lactate in the cytosol_0. (S)-lactaldehyde:NAD+ oxidoreductase (EC 1.2.1.-, 1.2.1.21, 1.2.1.22), encoded by kb|g.30872.CDS.2839.
- 2 Cytochrome c3+ + L-Lactate <=> Pyruvate + 2 H+ + 2 Cytochrome c2+ in the cytosol_0. (S)-Lactate:ferricytochrome-c 2-oxidoreductase (EC 1.1.2.3), encoded by kb|g.30872.CDS.5974.
- H2O + ATP + Pyruvate => Phosphate + AMP + Phosphoenolpyruvate + 3 H+ in the cytosol_0. ATP:pyruvate,water phosphotransferase (EC 2.7.9.2), encoded by kb|g.30872.CDS.5657.
- Acetyl-CoA + Formate <=> CoA + Pyruvate in the cytosol_0. Acetyl-CoA:formate C-acetyltransferase (EC 2.3.1.54), encoded by ((kb|g.30872.CDS.391)) or ((kb|g.30872.CDS.439)).
- L-Lactate <=> Formate + Acetaldehyde in the cytosol_0. S lactate acetaldehyde lyase formate forming (EC 4.1.2.36), encoded by kb|g.30872.CDS.3683.
- H2O + Acetylphosphate => Phosphate + Acetate + H+ in the cytosol_0. Acetyl phosphate phosphohydrolase (EC 3.6.1.7), encoded by kb|g.30872.CDS.4818.
- NADP + L-Malate => NADPH + CO2 + Pyruvate in the cytosol_0. (S)-Malate:NADP+ oxidoreductase(oxaloacetate-decarboxylating) (EC 1.1.1.40), encoded by kb|g.30872.CDS.6842.
- H2O + (R)-S-Lactoylglutathione => GSH + H+ + D-Lactate in the cytosol_0. S Lactoylglutathione hydrolase (EC 3.1.2.6), encoded by kb|g.30872.CDS.7305 or kb|g.30872.CDS.9350.
- (R)-S-Lactoylglutathione <=> GSH + 2-Oxopropanal in the cytosol_0. S Lactoylglutathione methylglyoxal lyase isomerizing (EC 4.4.1.5), encoded by kb|g.30872.CDS.5.

Genes: kb|g.30872.CDS.5657, kb|g.30872.CDS.5623, kb|g.30872.CDS.5974, kb|g.30872.CDS.2839, kb|g.30872.CDS.4818, kb|g.30872.CDS.6842, kb|g.30872.CDS.3683, kb|g.30872.CDS.7305, kb|g.30872.CDS.9350, kb|g.30872.CDS.391, kb|g.30872.CDS.439, kb|g.30872.CDS.5

Subsystem: Pyruvate metabolism